# Cardiolipin Biosynthesis CL(18:2(9Z,11Z)/18:2(9Z,11Z)/20:4(5Z,8Z,11Z,14Z)/18:1(9Z)) (SMP0294131)

Organism: Mus musculus
Category: Metabolite Pathway / Metabolic

## Summary
Cardiolipin (CL) is an important component of the inner mitochondrial membrane where it constitutes about 20% of the total lipid composition. It is essential for the optimal function of numerous enzymes that are involved in mitochondrial energy metabolism (Wikipedia). Cardiolipin biosynthesis occurs mainly in the mitochondria, but there also exists an alternative synthesis route for CDP-diacylglycerol that takes place in the endoplasmic reticulum. This second route may supplement this pathway. All membrane-localized enzymes are coloured dark green in the image. First, dihydroxyacetone phosphate (or glycerone phosphate) from glycolysis is used by the cytosolic enzyme glycerol-3-phosphate dehydrogenase [NAD(+)] to synthesize sn-glycerol 3-phosphate. Second, the mitochondrial outer membrane enzyme glycerol-3-phosphate acyltransferase esterifies an acyl-group to the sn-1 position of sn-glycerol 3-phosphate to form 1-acyl-sn-glycerol 3-phosphate (lysophosphatidic acid or LPA). Third, the enzyme 1-acyl-sn-glycerol-3-phosphate acyltransferase converts LPA into phosphatidic acid (PA or 1,2-diacyl-sn-glycerol 3-phosphate) by esterifying an acyl-group to the sn-2 position of the glycerol backbone. PA is then transferred to the inner mitochondrial membrane to continue cardiolipin synthesis. Fourth, magnesium-dependent phosphatidate cytidylyltransferase catalyzes the conversion of PA into CDP-diacylglycerol. Fifth, CDP-diacylglycerol--glycerol-3-phosphate 3-phosphatidyltransferase synthesizes phosphatidylglycerophosphate (PGP). Sixth, phosphatidylglycerophosphatase and protein-tyrosine phosphatase dephosphorylates PGP to form phosphatidylglycerol (PG). Last, cardiolipin synthase catalyzes the synthesis of cardiolipin by transferring a phosphatidyl group from a second CDP-diacylglycerol to PG. It requires a divalent metal cation cofactor.

## Reactions among these elements
1. Dihydroxyacetone phosphate + NADH => Glycerol 3-phosphate + NAD; catalyst: Glycerol-3-phosphate dehydrogenase [NAD(+)], cytoplasmic (Gpd1)

## Proteins
Glycerol-3-phosphate dehydrogenase [NAD(+)], cytoplasmic (Gpd1, P13707); Glycerol-3-phosphate dehydrogenase [NAD(+)], cytoplasmic (Gpd1, Q5DTS5); 1-Acyl-sn-glycerol-3-phosphate acyltransferase epsilon (Agpat5, Q9D1E8); 1-acyl-sn-glycerol-3-phosphate acyltransferase epsilon (Agpat5, Q8CGN6); Phosphatidate cytidylyltransferase 2 (Cds2, Q99L43); Phosphatidate cytidylyltransferase 2 (Cds2, Q6NSU1); CDP-diacylglycerol--glycerol-3-phosphate 3-phosphatidyltransferase, mitochondrial (Pgs1, Q8BHF7); CDP-diacylglycerol--glycerol-3-phosphate 3-phosphatidyltransferase, mitochondrial (Pgs1, Q8R4R7); Phosphatidylglycerophosphatase and protein-tyrosine phosphatase 1 (Ptpmt1, Q66GT5); Phosphatidylglycerophosphatase and protein-tyrosine phosphatase 1 (Ptpmt1, Q9D622); Glycerol-3-phosphate acyltransferase; Cardiolipin synthase

## Genes in the diagram
Gpam, Crls1

## Metabolites
(9Z,11Z)-Octadecadienoyl-CoA; CDP-DG(18:2(9Z,11Z)/18:2(9Z,11Z)); CDP-DG(20:4(5Z,8Z,11Z,14Z)/18:1(9Z)); Coenzyme A; Cytidine monophosphate; Cytidine triphosphate; Dihydroxyacetone phosphate; Glycerol 3-phosphate; Hydrogen Ion; NAD; NADH; PG(16:0/16:0); Phosphate; Pyrophosphate; Water

## References
PMID 3027100, PMID 3755721, PMID 3015943, PMID 1721057, PMID 16682971, PMID 16141072